One subsystem of AGORA2 Streptococcus agalactiae GB00202, a genome-scale metabolic model of Streptococcus agalactiae GB00202, version 2.01: 11 reactions and 11 genes.

- N6-(1,2-Dicarboxyethyl)-AMP <-> AMP + Fumarate in the cytosol. adenylsuccinate lyase (EC 4.3.2.2), encoded by (SAG0315_RS110840 or WP_000572890.1) or (WP_000572890.1 or SAG0315_RS110840).
- (S)-2-[5-Amino-1-(5-phospho-D-ribosyl)imidazole-4-carboxamido]succinate <-> 5-Amino-1-(5-Phospho-D-ribosyl)imidazole-4-carboxamide + Fumarate in the cytosol. adenylosuccinate lyase (EC 4.3.2.2), encoded by (WP_000572890.1 or SAG0315_RS110840) or (SAG0315_RS110840 or WP_000572890.1).
- 10-Formyltetrahydrofolate + 5-Amino-1-(5-Phospho-D-ribosyl)imidazole-4-carboxamide <-> 5-Formamido-1-(5-phospho-D-ribosyl)imidazole-4-carboxamide + 5,6,7,8-Tetrahydrofolate in the cytosol. Phosphoribosylaminoimidazolecarboxamide Formyltransferase (EC 2.1.2.3), encoded by 1154906.3.1998_12.peg.
- Water + IMP <-> 5-Formamido-1-(5-phospho-D-ribosyl)imidazole-4-carboxamide in the cytosol. IMP Cyclohydrolase (EC 2.1.2.3, 3.5.4.10), encoded by 1154906.3.1998_12.peg.
- L-glutamine + Water + 5-Phospho-alpha-D-ribose 1-diphosphate -> L-glutamate + Diphosphate + 5-Phospho-beta-D-ribosylamine in the cytosol. Glutamine Phosphoribosyldiphosphate Amidotransferase (EC 2.4.2.14), encoded by 1154906.3.2002.peg.
- ATP + Glycine + 5-Phospho-beta-D-ribosylamine -> ADP + N1-(5-Phospho-D-ribosyl)glycinamide + proton + hydrogenphosphate in the cytosol. phosphoribosylglycinamide synthetase (EC 6.3.4.13), encoded by 1154906.3.1985.peg.
- 10-Formyltetrahydrofolate + N1-(5-Phospho-D-ribosyl)glycinamide -> N2-Formyl-N1-(5-phospho-D-ribosyl)glycinamide + proton + 5,6,7,8-Tetrahydrofolate in the cytosol. phosphoribosylglycinamide formyltransferase, irreversible (EC 2.1.2.2), encoded by 1154906.3.2000_3.peg.
- ATP + N2-Formyl-N1-(5-phospho-D-ribosyl)glycinamide + L-glutamine + Water -> ADP + 2-(Formamido)-N1-(5-phospho-D-ribosyl)acetamidine + L-glutamate + proton + hydrogenphosphate in the cytosol. Phosphoribosylformylglycinamidine Synthase (EC 6.3.5.3), encoded by 1154906.3.2003_5_6.peg or 1154906.3.2003_5_6.peg.
- ATP + 2-(Formamido)-N1-(5-phospho-D-ribosyl)acetamidine -> ADP + 5-amino-1-(5-phospho-D-ribosyl)imidazole + 2 proton + hydrogenphosphate in the cytosol. phosphoribosylaminoimidazole synthase (EC 6.3.3.1), encoded by 1154906.3.2001_8.peg.
- 5-amino-1-(5-phospho-D-ribosyl)imidazole + ATP + Bicarbonate -> 5-amino-1-(5-phospho-D-ribosyl)imidazole-4-carboxylate + ADP + proton + hydrogenphosphate in the cytosol. Phosphoribosylaminoimidazole carboxylase (EC 4.1.1.21), encoded by 1154906.3.1983_15.peg or 1154906.3.1984_22.peg.
- 5-amino-1-(5-phospho-D-ribosyl)imidazole-4-carboxylate + L-aspartate + ATP -> (S)-2-[5-Amino-1-(5-phospho-D-ribosyl)imidazole-4-carboxamido]succinate + ADP + proton + hydrogenphosphate in the cytosol. phosphoribosylaminoimidazolesuccinocarboxamide synthase (EC 6.3.2.6), encoded by 1154906.3.2004_10.peg.

Subsystem: Purine synthesis